One subsystem of SRR9205890.asm1 (Gibbons-Lab/2021_microbiome_course_data), a genome-scale metabolic model of an organism or community that the file does not name: 13 reactions and 18 genes.
The model file names no subsystems; reactions are grouped by the subsystem or pathway that their identifiers have in BiGG, VMH, KEGG or MetaCyc, so a group may be only a fragment of its pathway.

- (S)-2-Hydroxyglutarate + NAD+ <-> 2-Oxoglutarate + H+ + NADH in the cytosol. (S)-alpha-hydroxyglutarate dehydrogenase (EC 1.1.1.272, 1.1.1.399), encoded by k141_26_49.
- NADP+ + D-Serine <-> 2-Aminomalonate semialdehyde + H+ + NADPH in the cytosol. D-serine dehydrogenase, encoded by k141_49_98.
- NADP+ + L-Serine <-> 2-Aminomalonate semialdehyde + H+ + NADPH in the cytosol. L-serine dehydrogenase (EC 1.1.1.276), encoded by k141_49_98.
- L-Aspartate 4-semialdehyde + H+ + NADH -> L-Homoserine + NAD+ in the cytosol. Homoserine dehydrogenase  NADH   irreversible (EC 1.1.1.3), encoded by k141_12_45.
- 3-Phospho-D-glycerate + NAD+ -> 3-Phosphohydroxypyruvate + H+ + NADH in the cytosol. Phosphoglycerate dehydrogenase (EC 1.1.1.95), encoded by k141_25_63 or k141_26_174 or k141_26_49 or k141_35_319.
- 3-Phosphohydroxypyruvate + L-Glutamate -> 2-Oxoglutarate + O-Phospho-L-serine in the cytosol. Phosphoserine transaminase (EC 2.6.1.52), encoded by k141_26_173 or k141_28_231.
- H2O + O-Phospho-L-serine -> Phosphate + L-Serine in the cytosol. Phosphoserine phosphatase (L-serine) (EC 3.1.3.3), encoded by k141_26_538.
- L-Serine + 5,6,7,8-Tetrahydrofolate <-> Glycine + H2O + 5,10-Methylenetetrahydrofolate in the cytosol. Glycine hydroxymethyltransferase, reversible (EC 2.1.2.1), encoded by k141_10_168 or k141_26_390.
- Acetyl-CoA + Glycine <-> L-2-Amino-3-oxobutanoate + CoA in the cytosol. Glycine C-acetyltransferase (EC 2.3.1.29, 2.3.1.37), encoded by k141_10_263 or k141_11_316.
- L-Serine -> Ammonium + Pyruvate in the cytosol. L-serine deaminase (EC 4.3.1.15, 4.3.1.17, 4.3.1.19), encoded by k141_25_194.
- H2O + O-Phospho-L-serine -> Phosphate + L-Serine in the periplasm. Phospho-L-serine phosphatase (periplasmic) (EC 3.1.3.3), encoded by k141_17_8.
- D-Serine -> Ammonium + Pyruvate in the cytosol. D-serine deaminase (EC 4.3.1.18), encoded by k141_25_194.
- NAD+ + L-Threonine -> L-2-Amino-3-oxobutanoate + H+ + NADH in the cytosol. L-threonine dehydrogenase (EC 1.1.1.103), encoded by k141_10_264 or k141_25_175 or k141_35_286.

Genes: k141_26_49, k141_49_98, k141_10_168, k141_26_390, k141_10_263, k141_11_316, k141_12_45, k141_25_63, k141_26_174, k141_35_319, k141_26_173, k141_28_231, k141_26_538, k141_17_8, k141_25_194, k141_10_264, k141_25_175, k141_35_286

Subsystem: Glycine and Serine Metabolism